One subsystem of Lactobacillus jensenii IM18-1 (Tjmoutinho/Lactobacillus), a genome-scale metabolic model of Lactobacillus jensenii: 3 reactions and 4 genes.
The model file names no subsystems; reactions are grouped by the subsystem or pathway that their identifiers have in BiGG, VMH, KEGG or MetaCyc, so a group may be only a fragment of its pathway.

- NAD + (S)-3-Hydroxybutyryl-CoA <-> NADH + H+ + Acetoacetyl-CoA in the cytosol. (S)-3-Hydroxybutanoyl-CoA:NAD+ oxidoreductase (EC 1.1.1.211, 1.1.1.35), encoded by 1434653_._3_._peg_._553 or 1434653_._3_._peg_._553.
- 2 Acetyl-CoA <-> CoA + Acetoacetyl-CoA in the cytosol. Acetyl-CoA:acetyl-CoA C-acetyltransferase (EC 2.3.1.9), encoded by 1434653_._3_._peg_._1700 or 1434653_._3_._peg_._1700.
- NAD + 1-Alcohol <-> NADH + H+ + RCHO in the cytosol. primary_alcohol:NAD+ oxidoreductase (EC 1.1.1.1, 1.1.1.71), encoded by 1434653_._3_._peg_._129 or 1434653_._3_._peg_._719.

Subsystem: Fatty Acid Degradation